SRR9219961.asm1 (Gibbons-Lab/2021_microbiome_course_data): Transport, Outer Membrane
Organism: an organism or community that the file does not name
24 reactions.
The model file names no subsystems; reactions are grouped by the subsystem or pathway that their identifiers have in BiGG, VMH, KEGG or MetaCyc, so a group may be only a fragment of its pathway.

- 1,4-alpha-D-glucan [extracellular space] => 1,4-alpha-D-glucan [periplasm]. 1,4-alpha-D-glucan transport via diffusion (extracellular to periplasm) irreversible (EC 2.4.1.161), no gene assigned.
- 2,5-diketo-D-gluconate [extracellular space] <=> 2,5-diketo-D-gluconate [periplasm]. 2 5 diketo D gluconate transport via diffusion  extracellular to periplasm, no gene assigned.
- 2-Dehydro-D-gluconate [extracellular space] <=> 2-Dehydro-D-gluconate [periplasm]. Ketogluconate transport via diffusion  extracellular to periplasm, no gene assigned.
- 3-Methylbutanoic acid [extracellular space] <=> 3-Methylbutanoic acid [periplasm]. 3-methylbutanoic acid transport via diffusion (extracellular to periplasm), no gene assigned.
- 3,4-Dihydroxybenzoate [extracellular space] <=> 3,4-Dihydroxybenzoate [periplasm]. Protocatechuate outher membrane transport, no gene assigned.
- 4-aminobenzoyl-glutamate [extracellular space] <=> 4-aminobenzoyl-glutamate [periplasm]. P-aminobenzoyl glutamate transport via diffusion (extracellular to periplasm), no gene assigned.
- 4-Hydroxybenzoate [extracellular space] <=> 4-Hydroxybenzoate [periplasm]. 4-Hydroxybenzoate transport (extracellular), no gene assigned.
- 4 Oxopentanoate [extracellular space] <=> 4 Oxopentanoate [periplasm]. 4 Oxopentanoate transport via diffusion, no gene assigned.
- 5-Aminopentanoate [extracellular space] <=> 5-Aminopentanoate [periplasm]. D amino valeric acid transport via diffusion  extracellular to periplasm, no gene assigned.
- Adenosine [extracellular space] <=> Adenosine [periplasm]. Adenosine transport via diffusion (extracellular to periplasm), no gene assigned.
- Cellulose (n=4 repeating units) [periplasm] => Cellulose (n=4 repeating units) [extracellular space]. Cellulose export system, no gene assigned.
- Deoxyadenosine [extracellular space] <=> Deoxyadenosine [periplasm]. Deoxyadenosine transport via diffusion (extracellular to periplasm), no gene assigned.
- Deoxycytidine [extracellular space] <=> Deoxycytidine [periplasm]. Deoxycytidine transport via diffusion (extracellular to periplasm), no gene assigned.
- Deoxyuridine [extracellular space] <=> Deoxyuridine [periplasm]. Deoxyuridine transport via diffusion (extracellular to periplasm), no gene assigned.
- Fe(III)dicitrate [extracellular space] + H+ [periplasm] => Fe(III)dicitrate [periplasm] + H+ [cytosol]. Ferric-dicitrate transport via ton system (extracellular), no gene assigned.
- Fe-enterobactin [extracellular space] + H+ [periplasm] => Fe-enterobactin [periplasm] + H+ [cytosol]. Fe-enterobactin transport via ton system (extracellular), no gene assigned.
- Bicarbonate [extracellular space] <=> Bicarbonate [periplasm]. Bicarbonate transport via diffusion (extracellular to periplasm), no gene assigned.
- Indole 3 acetate [periplasm] <=> Indole 3 acetate [extracellular space]. Indole 3 acetate transport  exterior, no gene assigned.
- Inosine [extracellular space] <=> Inosine [periplasm]. Inosine transport via diffusion (extracellular to periplasm), no gene assigned.
- Maltose [extracellular space] => Maltose [periplasm]. MaltoseMaltotriose transport via diffusion (extracellular to periplasm) irreversible, no gene assigned.
- 3 Hydroxypentanoic acid [periplasm] <=> 3 Hydroxypentanoic acid [extracellular space]. R 3 Hydroxy acid transport diffusion C50  extracellular to periplasm, no gene assigned.
- H+ [periplasm] + Salmochelin-S4-Fe-III [extracellular space] => H+ [cytosol] + Salmochelin-S4-Fe-III [periplasm]. Salmochelin S4 Fe III transport via ton system extracellular, no gene assigned.
- 2 4 6 Trinitrotoluene [extracellular space] => 2 4 6 Trinitrotoluene [periplasm]. Trinitrotoluene transport via diffusion  extracellular to periplasm  irreversible, no gene assigned.
- Uridine [extracellular space] <=> Uridine [periplasm]. Uridine transport via diffusion (extracellular to periplasm), no gene assigned.